One subsystem of EMBL GEMs Clostridium paraputrificum AGR2156, a genome-scale metabolic model of Clostridium paraputrificum AGR2156: 4 reactions and 5 genes.
The model file names no subsystems; reactions are grouped by the subsystem or pathway that their identifiers have in BiGG, VMH, KEGG or MetaCyc, so a group may be only a fragment of its pathway.

1. Calcium transport via ABC system, EC 3.6.3.8
   ATP [cytosol] + H2O [cytosol] + Calcium [extracellular space] => ADP [cytosol] + Calcium [cytosol] + H+ [cytosol] + Phosphate [cytosol]
   Genes: G594_RS0107975

2. Formate Dehydrogenase (menaquinone-8) (periplasm), EC 1.2.2.1
   2 H+ [cytosol] + Menaquinone 8 [cytosol] + Formate [periplasm] => CO2 [cytosol] + Menaquinol 8 [cytosol] + H+ [periplasm]

3. Nitrite Reductase (NADH), EC 1.7.1.4
   5 H+ + 3 NADH + Nitrite => 2 H2O + 3 NAD+ + Ammonium  (cytosol)
   Genes: G594_RS0115090

4. Thioredoxin reductase (NADPH), EC 1.8.1.9
   H+ + NADPH + Oxidized thioredoxin => NADP+ + Reduced thioredoxin  (cytosol)
   Genes: G594_RS0107925 or G594_RS0108690 or trxB or trxB

Genes: G594_RS0107975, G594_RS0115090, G594_RS0107925, G594_RS0108690, trxB

Subsystem: Oxidative Phosphorylation